One subsystem of AGORA2 Proteus mirabilis C05028, a genome-scale metabolic model of Proteus mirabilis C05028, version 2.01: 3 reactions and 3 genes.
Reactions are grouped by the subsystem they have in other AGORA2 strains.

- H2O + NAD+ + Ammonium <-> 2 H+ + Hydroxylamine + NADH in the cytoplasm. NADH:hydroxylamine oxidoreductase, encoded by D491_RS0100945 or WP_004244173.1.
- NADH + 2 Nitric oxide + 2 O2 -> H+ + NAD+ + 2 Nitrate in the cytoplasm. nitric oxide dioxygenase (EC 1.14.12.17), encoded by 1245027.3.341_88.peg.
- NADPH + 2 Nitric oxide + 2 O2 -> H+ + NADP+ + 2 Nitrate in the cytoplasm. nitric oxide dioxygenase (EC 1.14.12.17), encoded by 1245027.3.341_88.peg.

Subsystem: Nitrogen metabolism